KBase model GCF_000009125.1: beta-Alanine metabolism
Organism: Ralstonia pseudosolanacearum GMI1000
6 reactions and 17 genes.
The model file names no subsystems; reactions are grouped by the subsystem or pathway that their identifiers have in BiGG, VMH, KEGG or MetaCyc, so a group may be only a fragment of its pathway.

reaction | equation | compartment | EC | gene rule | PMID
rxn00501_c0: 3-Oxopropanoate:NAD+ oxidoreductase (decarboxylating, CoA-acetylating) | NAD + CoA + 3-Oxopropanoate <-> NADH + CO2 + Acetyl-CoA | cytosol | 1.2.1.18, 1.2.1.27 | RS_RS22225 and RS_RS20230 and RS_RS12715 | -
rxn00656_c0: L-Alanine:3-oxopropanoate aminotransferase | L-Alanine + 3-Oxopropanoate <-> Pyruvate + beta-Alanine | cytosol | 2.6.1.18 | RS_RS22230 | -
rxn00653_c0: 3-aminopropanal:NAD+ oxidoreductase | NADH + 2 H+ + beta-Alanine <-> H2O + NAD + 3-Aminopropanal | cytosol | 1.2.1.-, 1.2.1.19, 1.2.1.3 | RS_RS07330 and RS_RS15715 and RS_RS10585 and RS_RS11800 | -
rxn01791_c0: (R)-Pantoate:beta-alanine ligase (AMP-forming) | ATP + beta-Alanine + Pantoate -> PPi + AMP + 2 H+ + PAN | cytosol | 6.3.2.1 | RS_RS11985 | -
rxn02181_c0: 3-Hydroxypropionyl-CoA hydro-lyase | 3-Hydroxypropanoyl-CoA <-> H2O + Acrylyl-CoA | cytosol | 4.2.1.116, 4.2.1.17 | RS_RS17360 and RS_RS08885 and RS_RS02360 and RS_RS01495 and RS_RS10120 and RS_RS02350 and RS_RS06505 | -
rxn00346_c0: L-aspartate 1-carboxy-lyase (beta-alanine-forming) | L-Aspartate + H+ -> CO2 + beta-Alanine | cytosol | 4.1.1.11, 4.1.1.15 | RS_RS13665 | -